One subsystem of AGORA2 Klebsiella pneumoniae subsp pneumoniae KPNIH7, a genome-scale metabolic model of Klebsiella pneumoniae subsp pneumoniae KPNIH7, version 2.01: 23 reactions and 22 genes.
Reactions are grouped by the subsystem they have in other AGORA2 strains.

- 2 ATP + L-glutamine + H2O + Bicarbonate → 2 ADP + Carbamoyl phosphate + L-glutamate + 2 H+ + phosphate in the cytoplasm. Carbamoyl-Phosphate Synthase (Glutamine-Hydrolysing) (EC 6.3.5.5), encoded by 1094167.3.2512_4.peg or 1094167.3.2513_1.peg.
- L-aspartate + Carbamoyl phosphate → N-Carbamoyl-L-aspartate + H+ + phosphate in the cytoplasm. aspartate carbamoyltransferase (EC 2.1.3.2), encoded by 1094167.3.3094_5.peg.
- (S)-dihydroorotate + H2O ⇌ N-Carbamoyl-L-aspartate + H+ in the cytoplasm. Dihydroorotase (EC 3.5.2.3), encoded by 1094167.3.3471_6.peg.
- ATP + L-glutamine + H2O + UTP → ADP + CTP + L-glutamate + 2 H+ + phosphate in the cytoplasm. CTP Synthase (Glutamine) (EC 6.3.4.2), encoded by 1094167.3.3567_19.peg or 1094167.3.572_19.peg.
- (S)-dihydroorotate + Ubiquinone-8 → Orotate + Ubiquinol-8 in the cytoplasm. dihydoorotic acid dehydrogenase (quinone8) (EC 1.3.5.2), encoded by 1094167.3.2932_7.peg.
- Orotate + 5-Phospho-alpha-D-ribose 1-diphosphate → Orotidine 5-phosphate + Diphosphate in the cytoplasm. Orotidine-5-phosphate pyrophosphate phosphoribosyltransferase (EC 2.4.2.10), encoded by 1094167.3.4420_13.peg.
- H+ + Orotidine 5-phosphate → CO2 + UMP in the cytoplasm. Orotidine-5-Phosphate Decarboxylase (EC 4.1.1.23), encoded by 1094167.3.3883_14.peg.
- (S)-dihydroorotate + Menaquinone 8 → Menaquinol 8 + Orotate in the cytoplasm. dihydroorotic acid (menaquinone-8) (EC 1.3.5.2), encoded by 1094167.3.2932_7.peg.
- ATP + Uridine → ADP + H+ + UMP in the cytoplasm. Uridine Kinase (ATP:Uridine) (EC 2.7.1.213, 2.7.1.48), encoded by KPNIH7_RS21845 or WP_002912442.1 or KPNIH7_RS24650 or WP_004151082.1.
- Cytidine + dCTP → CMP + dCDP + H+ in the cytoplasm. cytidine kinase (dCTP:Cytidine) (EC 2.7.1.48), encoded by KPNIH7_RS21845 or KPNIH7_RS24650 or WP_004151082.1.
- Cytidine + dUTP → CMP + dUDP + H+ in the cytoplasm. cytidine kinase (dUTP:Cytidine) (EC 2.7.1.48), encoded by KPNIH7_RS21845 or WP_004151082.1 or KPNIH7_RS24650.
- Cytidine + dATP → CMP + dADP + H+ in the cytoplasm. cytidine kinase (dATP:Cytidine) (EC 2.7.1.48), encoded by KPNIH7_RS21845 or WP_004151082.1 or KPNIH7_RS24650.
- Cytidine + dGTP → CMP + dGDP + H+ in the cytoplasm. cytidine kinase (dGTP:Cytidine) (EC 2.7.1.48), encoded by KPNIH7_RS21845 or KPNIH7_RS24650 or WP_004151082.1.
- Cytidine + dTTP → CMP + dTDP + H+ in the cytoplasm. cytidine kinase (dTTP:Cytidine) (EC 2.7.1.48), encoded by KPNIH7_RS21845 or WP_004151082.1 or KPNIH7_RS24650.
- GTP + Uridine → GDP + H+ + UMP in the cytoplasm. uridine kinase (GTP:Uridine) (EC 2.7.1.48), encoded by KPNIH7_RS21845 or WP_002912442.1 or KPNIH7_RS24650 or WP_004151082.1.
- ITP(3-) + Uridine → H+ + IDP(3-) + UMP in the cytoplasm. uridine kinase (ITP:Uridine) (EC 2.7.1.48), encoded by KPNIH7_RS21845 or WP_002912442.1 or KPNIH7_RS24650 or WP_004151082.1.
- Uridine + UTP → H+ + UDP + UMP in the cytoplasm. uridine kinase (UTP:Uridine) (EC 2.7.1.48), encoded by KPNIH7_RS21845 or WP_004151082.1 or KPNIH7_RS24650.
- dCTP + Uridine → dCDP + H+ + UMP in the cytoplasm. uridine kinase (dCTP:Uridine) (EC 2.7.1.48), encoded by KPNIH7_RS21845 or WP_004151082.1 or KPNIH7_RS24650.
- dUTP + Uridine → dUDP + H+ + UMP in the cytoplasm. uridine kinase (dUTP:Uridine) (EC 2.7.1.48), encoded by KPNIH7_RS21845 or WP_004151082.1 or KPNIH7_RS24650.
- dATP + Uridine → dADP + H+ + UMP in the cytoplasm. uridine kinase (dATP:Uridine) (EC 2.7.1.48), encoded by KPNIH7_RS21845 or KPNIH7_RS24650 or WP_004151082.1.
- dGTP + Uridine → dGDP + H+ + UMP in the cytoplasm. uridine kinase (dGTP:Uridine) (EC 2.7.1.48), encoded by KPNIH7_RS21845 or KPNIH7_RS24650 or WP_004151082.1.
- dTTP + Uridine → dTDP + H+ + UMP in the cytoplasm. uridine kinase (dTTP:Uridine) (EC 2.7.1.48), encoded by KPNIH7_RS21845 or KPNIH7_RS24650 or WP_004151082.1.
- alpha-D-Ribose 5-phosphate + uracil ⇌ H2O + Pseudouridine 5-phosphate in the cytoplasm. yUMP synthetase (EC 4.2.1.70), encoded by (KPNIH7_RS23900 and KPNIH7_RS22775) or (KPNIH7_RS10665 and KPNIH7_RS22325 and KPNIH7_RS08615 and (KPNIH7_RS15225 or KPNIH7_RS16615) and KPNIH7_RS25945 and KPNIH7_RS10410).

Subsystem: Pyrimidine synthesis